# Metabolic pathways - Sordaria macrospora (part 6 of 11)
KEGG pathway smp01100
Organism: Sordaria macrospora (Eukaryotes > Fungi > Ascomycetes > Sordariomycetes)
Genes are placed on KEGG's reference pathway by orthology. The organism may not use every step.

[Inositol phosphate metabolism, PI=> PIP2 => Ins(1,4,5)P3 => Ins(1,3,4,5)P4 (module M00130, partly present)]
(1) 1-Phosphatidyl-D-myo-inositol <=> 1-Phosphatidyl-1D-myo-inositol 4-phosphate. ATP + 1-Phosphatidyl-D-myo-inositol <=> ADP + 1-Phosphatidyl-1D-myo-inositol 4-phosphate (R03361, EC 2.7.1.67). Catalysed by phosphatidylinositol 4-kinase A: SMAC4_04234 (10808503), putative_stt4 (SMAC_04234); phosphatidylinositol 4-kinase type 2: SMAC4_01788 (10806229), putative_lsb6 (SMAC_01788); phosphatidylinositol 4-kinase B: SMAC4_02169 (10808008), putative_pik1 (SMAC_02169).
(2) 1-Phosphatidyl-1D-myo-inositol 4-phosphate <=> 1-Phosphatidyl-D-myo-inositol 4,5-bisphosphate. ATP + 1-Phosphatidyl-1D-myo-inositol 4-phosphate <=> ADP + 1-Phosphatidyl-D-myo-inositol 4,5-bisphosphate (R03469, EC 2.7.1.68). Catalysed by 1-phosphatidylinositol-4-phosphate 5-kinase: SMAC4_08733 (10801777), putative_mss4 (SMAC_08733).
(3) 1-Phosphatidyl-D-myo-inositol 4,5-bisphosphate <=> D-myo-Inositol 1,4,5-trisphosphate. 1-Phosphatidyl-D-myo-inositol 4,5-bisphosphate + H2O <=> D-myo-Inositol 1,4,5-trisphosphate + 1,2-Diacyl-sn-glycerol (R03435, EC 3.1.4.11). Catalysed by phosphatidylinositol phospholipase C, delta: SMAC4_03962 (10805568), SMAC_03962.
(4) D-myo-Inositol 1,4,5-trisphosphate <=> 1D-myo-Inositol 1,3,4,5-tetrakisphosphate. Reaction R03433. No gene is listed for this step.

[Betaine degradation, bacteria, betaine => pyruvate (module M00975, partly present)]
(1) Betaine <=> N,N-Dimethylglycine. Reaction R13016. No gene is listed for this step.
(2) N,N-Dimethylglycine <=> Sarcosine. Reaction R01564 or R01565 or R13028. No gene is listed for this step.
(3) Sarcosine <=> Glycine. Sarcosine + H2O + Oxygen <=> Glycine + Formaldehyde + Hydrogen peroxide (R00610, EC 1.5.3.1). Catalysed by sarcosine oxidase / L-pipecolate oxidase: SMAC4_03406 (10810743), SMAC_03406.
(4) Glycine <=> L-Serine. Reaction R00945 (SMAC4_03713, SMAC4_07643, SMAC_03713, SMAC_07643), as in step 1 of module M00141.
(5) L-Serine <=> Pyruvate. L-Serine <=> Pyruvate + Ammonia (R00220, EC 4.3.1.17, 4.3.1.19). Catalysed by threonine dehydratase: SMAC4_07383 (10802420), SMAC4_03112 (10807020), SMAC_03112, SMAC_07383; L-serine/L-threonine ammonia-lyase: SMAC4_02611 (10809805), SMAC_02611.

[Fusarinine C biosynthesis, ornithine => fusarinine C (module M01071, partly present)]
(1) (R)-Mevalonate <=> Mevalonyl-CoA (R13751). Catalysed by mevalonyl-CoA ligase: SMAC4_07441 (10802478), SMAC_07441.
(2) Mevalonyl-CoA <=> Anhydromevalonyl-CoA. Reaction R13752. No gene is listed for this step.
(3) New starting compound: L-Ornithine <=> N5-Hydroxy-L-ornithine. L-Ornithine + NADH + H+ + Oxygen <=> N5-Hydroxy-L-ornithine + NAD+ + H2O (R10790, EC 1.14.13.196). Catalysed by L-ornithine N5-monooxygenase: SMAC4_07744, SMAC_07744. Alternatively: Reaction R10789 (SMAC4_07744, SMAC_07744), as in step 1 of module M01070.
(4) Anhydromevalonyl-CoA + N5-Hydroxy-L-ornithine <=> N5-Anhydromevalonyl-N5-hydroxy-L-ornithine. N5-Hydroxy-L-ornithine + Anhydromevalonyl-CoA <=> N5-Anhydromevalonyl-N5-hydroxy-L-ornithine + CoA (R13753, EC 2.3.1.-). Catalysed by N5-hydroxy-L-ornithine N5-transacylase: SMAC4_07440 (10802477), SMAC_07440.
(5) N5-Anhydromevalonyl-N5-hydroxy-L-ornithine <=> Fusarinine C. 3 N5-Anhydromevalonyl-N5-hydroxy-L-ornithine <=> Fusarinine C (R13754). Catalysed by fusarinine C synthase: SMAC4_09348 (10801168), SMAC_09348.

[GPI-anchor remodeling (module M00983, partly present)]
(1) C22970 <=> C22971. C22970 + H2O <=> C22971 + Hexadecanoic acid (R13398, EC 3.-.-.-). Catalysed by GPI inositol-deacylase: SMAC4_01854 (10806294), SMAC_01854, SMAC_01855.
(2) C22971 <=> C22963. C22971 + H2O <=> C22963 + Ethanolamine phosphate (R13399, EC 3.1.-.-). Catalysed by ethanolamine phosphate phosphodiesterase: SMAC4_08071 (10804913), SMAC4_00509 (10809545), putative_fr (SMAC_08071).
(3) C22963 <=> C22964. C22963 + H2O <=> C22964 + Unsaturated fatty acid (R13394, EC 3.1.1.-). Catalysed by post-GPI attachment to proteins factor 3: SMAC4_12858 (90947741).
(4) C22964 <=> C22965. Reaction R13396. No gene is listed for this step.

[Catecholamine biosynthesis, tyrosine => dopamine => noradrenaline => adrenaline (module M00042, partly present)]
(1) L-Tyrosine <=> 3,4-Dihydroxy-L-phenylalanine. L-Tyrosine + Oxygen <=> 3,4-Dihydroxy-L-phenylalanine + H2O (R00731, EC 1.14.18.1). Catalysed by tyrosinase: SMAC4_09195 (10802107), SMAC4_04920 (10805042), SMAC4_04270 (10808536), SMAC4_04313 (10808577), SMAC4_06010 (10808704), SMAC4_00012 (10809071), SMAC4_01459 (10810251), SMAC4_01505 (10810296), SMAC4_01592 (10810380), SMAC_00012, SMAC_01459, SMAC_01505, SMAC_01592, SMAC_04270, SMAC_04313, SMAC_04920, SMAC_06010, SMAC_06078, SMAC_09003, SMAC_09195.
(2) 3,4-Dihydroxy-L-phenylalanine <=> Dopamine. 3,4-Dihydroxy-L-phenylalanine <=> Dopamine + CO2 (R02080, EC 4.1.1.28). Catalysed by aromatic-L-amino-acid/L-tryptophan decarboxylase: SMAC4_00940 (10807560), SMAC_00940.
(3) Dopamine <=> L-Noradrenaline. Reaction R02535. No gene is listed for this step.
(4) L-Noradrenaline <=> L-Adrenaline. Reaction R02533. No gene is listed for this step.

[Phosphatidylcholine (PC) biosynthesis, choline => PC (module M00090, partly present)]
(1) Choline <=> Choline phosphate. ATP + Choline <=> ADP + Choline phosphate (R01021, EC 2.7.1.32). Catalysed by choline kinase: SMAC4_12598 (10805862), SMAC_12598.
(2) Choline phosphate <=> CDP-choline. CTP + Choline phosphate <=> Diphosphate + CDP-choline (R01890, EC 2.7.7.15). Catalysed by choline-phosphate cytidylyltransferase: SMAC4_06307 (10803258), SMAC_06307.
(3) CDP-choline <=> Phosphatidylcholine. Reaction R01321. No gene is listed for this step.

[UDP-L-Rha biosynthesis, UDP-Glc => UDP-L-Rha (module M01021, partly present)]
(1) UDP-glucose <=> UDP-4-dehydro-6-deoxy-D-glucose. Reaction R00293. No gene is listed for this step.
(2) UDP-4-dehydro-6-deoxy-D-glucose <=> UDP-4-keto-rhamnose (R08704, EC 1.1.1.-, 5.1.3.-). Catalysed by 3,5-epimerase/4-reductase: SMAC4_07414 (10802451), SMAC_07414.
(3) UDP-4-keto-rhamnose <=> UDP-L-rhamnose. UDP-4-keto-rhamnose + NADPH + H+ <=> UDP-L-rhamnose + NADP+ (R08705, EC 1.1.1.-). Catalysed by 3,5-epimerase/4-reductase: SMAC4_07414, SMAC_07414.

[Further reactions]
* (25R)-3alpha,7alpha,12alpha-Trihydroxy-5beta-cholestan-26-oyl-CoA <=> (25S)-3alpha,7alpha,12alpha-Trihydroxy-5beta-cholestan-26-oyl-CoA (R08734, EC 5.1.99.4). Catalysed by alpha-methylacyl-CoA racemase: SMAC4_04486 (10801082), SMAC_04486.
* 3alpha,7alpha,12alpha-Trihydroxy-5beta-24-oxocholestanoyl-CoA <=> Choloyl-CoA. Propanoyl-CoA + Choloyl-CoA <=> CoA + 3alpha,7alpha,12alpha-Trihydroxy-5beta-24-oxocholestanoyl-CoA (R03719, EC 2.3.1.176). Catalysed by sterol carrier protein 2: SMAC4_08249 (10802580), SMAC_08249.
* (25R)-3alpha,7alpha-Dihydroxy-5beta-cholestanoyl-CoA <=> (25S)-3alpha,7alpha-Dihydroxy-5beta-cholestanoyl-CoA (R08739, EC 5.1.99.4). Catalysed by alpha-methylacyl-CoA racemase: SMAC4_04486, SMAC_04486.
* 3alpha,7alpha-Dihydroxy-5beta-24-oxocholestanoyl-CoA <=> Chenodeoxycholoyl-CoA. Propanoyl-CoA + Chenodeoxycholoyl-CoA <=> CoA + 3alpha,7alpha-Dihydroxy-5beta-24-oxocholestanoyl-CoA (R04811, EC 2.3.1.176). Catalysed by sterol carrier protein 2: SMAC4_08249, SMAC_08249.
* trans-Hex-2-enoyl-CoA <=> Hexanoyl-CoA. trans-Hex-2-enoyl-CoA + NADPH + H+ <=> Hexanoyl-CoA + NADP+ (R06985, EC 1.3.1.38). Catalysed by mitochondrial enoyl-[acyl-carrier protein] reductase / trans-2-enoyl-CoA reductase: SMAC4_01336, SMAC_01336.
* trans-Oct-2-enoyl-CoA <=> Octanoyl-CoA. Octanoyl-CoA + NADP+ <=> trans-Oct-2-enoyl-CoA + NADPH + H+ (R03776, EC 1.3.1.38). Catalysed by mitochondrial enoyl-[acyl-carrier protein] reductase / trans-2-enoyl-CoA reductase: SMAC4_01336, SMAC_01336.
* trans-Dec-2-enoyl-CoA <=> Decanoyl-CoA. Decanoyl-CoA + NADP+ <=> trans-Dec-2-enoyl-CoA + NADPH + H+ (R04753, EC 1.3.1.38). Catalysed by mitochondrial enoyl-[acyl-carrier protein] reductase / trans-2-enoyl-CoA reductase: SMAC4_01336, SMAC_01336.
* 2-trans-Dodecenoyl-CoA <=> Lauroyl-CoA. Lauroyl-CoA + NADP+ <=> 2-trans-Dodecenoyl-CoA + NADPH + H+ (R03856, EC 1.3.1.38). Catalysed by mitochondrial enoyl-[acyl-carrier protein] reductase / trans-2-enoyl-CoA reductase: SMAC4_01336, SMAC_01336.
* trans-Tetradec-2-enoyl-CoA <=> Tetradecanoyl-CoA. Tetradecanoyl-CoA + NADP+ <=> trans-Tetradec-2-enoyl-CoA + NADPH + H+ (R03989, EC 1.3.1.38). Catalysed by mitochondrial enoyl-[acyl-carrier protein] reductase / trans-2-enoyl-CoA reductase: SMAC4_01336, SMAC_01336.
* trans-Hexadec-2-enoyl-CoA <=> Palmitoyl-CoA. Palmitoyl-CoA + NADP+ <=> trans-Hexadec-2-enoyl-CoA + NADPH + H+ (R01278, EC 1.3.1.38). Catalysed by mitochondrial enoyl-[acyl-carrier protein] reductase / trans-2-enoyl-CoA reductase: SMAC4_01336, SMAC_01336.
* Cycloartenol <=> 24-Methylidenecycloartanol. Cycloartenol + S-Adenosyl-L-methionine <=> 24-Methylidenecycloartanol + S-Adenosyl-L-homocysteine (R07481, EC 2.1.1.41). Catalysed by sterol 24-C-methyltransferase: SMAC4_05969, SMAC4_01214, SMAC_01214, SMAC_05969.
* Obtusifoliol <=> 4alpha-Methyl-5alpha-ergosta-8,14,24(28)-trien-3beta-ol. Obtusifoliol + 3 [Reduced NADPH---hemoprotein reductase] + 3 Oxygen <=> 4alpha-Methyl-5alpha-ergosta-8,14,24(28)-trien-3beta-ol + Formate + 3 [Oxidized NADPH---hemoprotein reductase] + 4 H2O (R05731, EC 1.14.14.154). Catalysed by sterol 14alpha-demethylase: SMAC4_05737, SMAC_05737.
* 4alpha-Methyl-5alpha-ergosta-8,14,24(28)-trien-3beta-ol <=> 4alpha-Methylfecosterol. 4alpha-Methyl-5alpha-ergosta-8,14,24(28)-trien-3beta-ol + NADPH + H+ <=> 4alpha-Methylfecosterol + NADP+ (R07483, EC 1.3.1.70). Catalysed by Delta14-sterol reductase: SMAC4_04520, SMAC_04520.
* 4alpha-Methylfecosterol <=> 24-Methylenelophenol (R07484, EC 5.3.3.5). Catalysed by cholestenol Delta-isomerase: SMAC4_06475, SMAC_06475.
* Delta7-Avenasterol <=> 5-Dehydroavenasterol. Delta7-Avenasterol + 2 Ferrocytochrome b5 + Oxygen + 2 H+ <=> 5-Dehydroavenasterol + 2 Ferricytochrome b5 + 2 H2O (R07486, EC 1.14.19.20). Catalysed by Delta7-sterol 5-desaturase: SMAC4_07109, SMAC4_08592, SMAC_07109, SMAC_08592.
* Isofucosterol <=> beta-Sitosterol. Isofucosterol + NADPH + H+ <=> beta-Sitosterol + NADP+ (R07488, EC 1.3.1.-). Catalysed by Delta24-sterol reductase: SMAC4_03874, SMAC_03874.
* 24-Methylenecholesterol <=> Campesterol. 24-Methylenecholesterol + NADPH + H+ <=> Campesterol + NADP+ (R07493, EC 1.3.1.-). Catalysed by Delta24-sterol reductase: SMAC4_03874, SMAC_03874.
* 3-Oxopropanoate <=> 3-Hydroxypropanoate. 3-Hydroxypropanoate + NADP+ <=> 3-Oxopropanoate + NADPH + H+ (R09289, EC 1.1.1.-). Catalysed by 3-hydroxy acid dehydrogenase / malonic semialdehyde reductase: SMAC_03789.
* (3S)-Citramalyl-CoA <=> Acetyl-CoA + Pyruvate (R00237, EC 4.1.3.25). Catalysed by (S)-citramalyl-CoA lyase: SMAC4_04284 (10808549), SMAC_04284.
* 3-Oxo-OPC8-CoA <=> OPC6-CoA. OPC6-CoA + Acetyl-CoA <=> CoA + 3-Oxo-OPC8-CoA (R07891, EC 2.3.1.16). Catalysed by acetyl-CoA acyltransferase 1: SMAC4_07268, SMAC4_03278, SMAC4_03432, SMAC_03278, SMAC_03432, SMAC_07268.
* 3-Oxo-OPC6-CoA <=> OPC4-CoA. OPC4-CoA + Acetyl-CoA <=> CoA + 3-Oxo-OPC6-CoA (R07895, EC 2.3.1.16). Catalysed by acetyl-CoA acyltransferase 1: SMAC4_07268, SMAC4_03278, SMAC4_03432, SMAC_03278, SMAC_03432, SMAC_07268.
* 3-Oxo-OPC4-CoA <=> (+)-7-Isojasmonic acid CoA. (+)-7-Isojasmonic acid CoA + Acetyl-CoA <=> CoA + 3-Oxo-OPC4-CoA (R07899, EC 2.3.1.16). Catalysed by acetyl-CoA acyltransferase 1: SMAC4_07268, SMAC4_03278, SMAC4_03432, SMAC_03278, SMAC_03432, SMAC_07268.
* L-Phenylalanine <=> trans-Cinnamate. L-Phenylalanine <=> trans-Cinnamate + Ammonia (R00697, EC 4.3.1.24). Catalysed by phenylalanine ammonia-lyase: SMAC4_05651 (10806096), SMAC4_01196 (10807808), SMAC_01196, SMAC_05651.
* 4-Coumarate <=> p-Coumaroyl-CoA. ATP + 4-Coumarate + CoA <=> AMP + Diphosphate + p-Coumaroyl-CoA (R01616, EC 6.2.1.12). Catalysed by 4-coumarate--CoA ligase: SMAC4_06545 (10803361), SMAC4_09294 (10805262), SMAC_06545, SMAC_09294.
* Pyruvate <=> Oxaloacetate. ATP + Pyruvate + HCO3- <=> ADP + Orthophosphate + Oxaloacetate (R00344, EC 6.4.1.1). Catalysed by pyruvate carboxylase: SMAC4_05967 (10808664), SMAC_05967.
* Citrate <=> Acetyl-CoA. ATP + Citrate + CoA <=> ADP + Orthophosphate + Acetyl-CoA + Oxaloacetate (R00352, EC 2.3.3.8). Catalysed by ATP citrate (pro-S)-lyase: SMAC4_06774 (10802321), SMAC4_06775 (10802343), acl2 (SMAC_06774), acl1 (SMAC_06775).
* Norsolorinic acid <=> (1'S)-Averantin. (1'S)-Averantin + NADP+ <=> Norsolorinic acid + NADPH + H+ (R10309, EC 1.1.1.349). Catalysed by norsolorinic acid ketoreductase: SMAC_00337, SMAC_12125.
* 2-Oxoglutarate <=> L-Glutamate. L-Glutamate + NADP+ + H2O <=> 2-Oxoglutarate + Ammonia + NADPH + H+ (R00248, EC 1.4.1.4). Catalysed by glutamate dehydrogenase (NADP+): SMAC4_07546 (10801832), SMAC_07546.
* Dolichyl phosphate D-mannose + [Protein]-L-serine <=> (Man)1 (Ser/Thr)1. Dolichyl phosphate D-mannose + [Protein]-L-serine <=> Dolichyl phosphate + G13027 (R07620, EC 2.4.1.109). Catalysed by dolichyl-phosphate-mannose-protein mannosyltransferase: SMAC4_08483 (10804371), SMAC4_06805 (10806506), SMAC4_02375 (10808266), SMAC_02375, SMAC_06805, SMAC_08483.
* 5-Oxopentanoate <=> Glutarate. 5-Oxopentanoate + NAD+ + H2O <=> Glutarate + NADH + H+ (R02401, EC 1.2.1.20). Catalysed by succinate-semialdehyde dehydrogenase / glutarate-semialdehyde dehydrogenase: SMAC4_00212, SMAC_00212.
* Glutaryl-CoA <=> Crotonoyl-CoA. Glutaryl-CoA + Electron-transferring flavoprotein <=> Crotonoyl-CoA + Reduced electron-transferring flavoprotein + CO2 (R02488, EC 1.3.8.6). Catalysed by glutaryl-CoA dehydrogenase: SMAC4_08739 (10801782), SMAC_08739.
* Malonyl-[acp] methyl ester <=> 3-Ketoglutaryl-[acp] methyl ester. Malonyl-[acp] methyl ester + Malonyl-[acyl-carrier protein] <=> 3-Ketoglutaryl-[acp] methyl ester + CO2 + Acyl-carrier protein (R10115, EC 2.3.1.179). Catalysed by 3-oxoacyl-[acyl-carrier-protein] synthase II: SMAC4_00143, SMAC_00143.
* 3-Ketoglutaryl-[acp] methyl ester <=> 3-Hydroxyglutaryl-[acp] methyl ester. 3-Ketoglutaryl-[acp] methyl ester + NADPH + H+ <=> 3-Hydroxyglutaryl-[acp] methyl ester + NADP+ (R10116, EC 1.1.1.100). Catalysed by 3-oxoacyl-[acyl-carrier protein] reductase: SMAC4_05880, SMAC4_08576, SMAC4_08180, teh, SMAC_08180, SMAC_08576.
* Glutaryl-[acp] methyl ester <=> 3-Ketopimeloyl-[acp] methyl ester. Glutaryl-[acp] methyl ester + Malonyl-[acyl-carrier protein] <=> 3-Ketopimeloyl-[acp] methyl ester + CO2 + Acyl-carrier protein (R10119, EC 2.3.1.179). Catalysed by 3-oxoacyl-[acyl-carrier-protein] synthase II: SMAC4_00143, SMAC_00143.
* 3-Ketopimeloyl-[acp] methyl ester <=> 3-Hydroxypimeloyl-[acp] methyl ester. 3-Ketopimeloyl-[acp] methyl ester + NADPH + H+ <=> 3-Hydroxypimeloyl-[acp] methyl ester + NADP+ (R10120, EC 1.1.1.100). Catalysed by 3-oxoacyl-[acyl-carrier protein] reductase: SMAC4_05880, SMAC4_08576, SMAC4_08180, teh, SMAC_08180, SMAC_08576.
* 5-Methoxy-2-methyl-3-(all-trans-polyprenyl)benzene-1,4-diol <=> 3-Demethylubiquinol. 5-Methoxy-2-methyl-3-(all-trans-polyprenyl)benzene-1,4-diol + Reduced acceptor + Oxygen <=> 3-Demethylubiquinol + Acceptor + H2O (R12067, EC 1.14.99.60). Catalysed by 3-demethoxyubiquinol 3-hydroxylase: SMAC_06128.
* L-Xylulose <=> Xylitol. Xylitol + NADP+ <=> L-Xylulose + NADPH + H+ (R01904, EC 1.1.1.10). Catalysed by L-xylulose reductase: SMAC4_05535 (10806737), SMAC_05535; L-xylulose reductase: SMAC4_02649 (10809843).
* Xylitol <=> D-Xylulose. Xylitol + NAD+ <=> D-Xylulose + NADH + H+ (R01896, EC 1.1.1.14, 1.1.1.9). Catalysed by L-iditol 2-dehydrogenase: SMAC4_07368 (10805446), SMAC4_06812 (10806513), SMAC_06812, SMAC_07368; D-xylulose reductase: SMAC4_01577 (10810366), SMAC_01577.
* D-Xylulose <=> D-Xylulose 5-phosphate. ATP + D-Xylulose <=> ADP + D-Xylulose 5-phosphate (R01639, EC 2.7.1.17). Catalysed by xylulokinase: SMAC4_02164 (10808003), SMAC_02164.
* (GlcNAc)4 (Man)3 (Asn)1 <=> (GlcNAc)5 (Man)3 (Asn)1. UDP-N-acetyl-D-glucosamine + G00015 <=> UDP + G00019 (R05986, EC 2.4.1.144). Catalysed by beta-1,4-mannosyl-glycoprotein beta-1,4-N-acetylglucosaminyltransferase: SMAC4_05190 (10804493), SMAC_05190.
* 5-Carboxy-2-pentenoyl-CoA <=> (3S)-3-Hydroxyadipyl-CoA. 5-Carboxy-2-pentenoyl-CoA + H2O <=> (3S)-3-Hydroxyadipyl-CoA (R06942, EC 4.2.1.17). Catalysed by enoyl-CoA hydratase: SMAC4_02210, SMAC_02210.
* (3S)-3-Hydroxyadipyl-CoA <=> 3-Oxoadipyl-CoA. (3S)-3-Hydroxyadipyl-CoA + NAD+ <=> 3-Oxoadipyl-CoA + NADH + H+ (R06941, EC 1.1.1.157). Catalysed by 3-hydroxybutyryl-CoA dehydrogenase: SMAC4_07053 (10807216), SMAC_07053.
* 3,4-Dihydroxy-L-phenylalanine <=> 4,5-seco-Dopa. 3,4-Dihydroxy-L-phenylalanine + Oxygen <=> 4,5-seco-Dopa (R08836, EC 1.13.11.-). Catalysed by 4,5-DOPA dioxygenase extradiol: SMAC4_05472 (10804585).
* Oxaloacetate + Propanoyl-CoA <=> 2-Methylcitrate. 2-Methylcitrate + CoA <=> Propanoyl-CoA + Oxaloacetate + H2O (R00931, EC 2.3.3.5). Catalysed by 2-methylcitrate synthase: SMAC4_05990.
* 2-Methylcitrate <=> (Z)-But-2-ene-1,2,3-tricarboxylate. 2-Methylcitrate <=> (Z)-But-2-ene-1,2,3-tricarboxylate + H2O (R04424, EC 4.2.1.79). Catalysed by 2-methylcitrate dehydratase: SMAC4_01359 (10810152), SMAC_01359.
* (2S,3R)-3-Hydroxybutane-1,2,3-tricarboxylate <=> Succinate. (2S,3R)-3-Hydroxybutane-1,2,3-tricarboxylate <=> Pyruvate + Succinate (R00409, EC 4.1.3.30). Catalysed by isocitrate/methylisocitrate lyase: SMAC4_04370, SMAC4_05989, SMAC_04370, SMAC_05989.
* D-Fructose 6-phosphate <=> D-Mannose 6-phosphate. D-Mannose 6-phosphate <=> D-Fructose 6-phosphate (R00772, EC 5.3.1.8). Catalysed by mannose-6-phosphate isomerase: SMAC4_06928 (10801920), SMAC4_09165 (10804890), SMAC_06928, SMAC_09165.
* Oxaloacetate <=> L-Aspartate. L-Aspartate + 2-Oxoglutarate <=> Oxaloacetate + L-Glutamate (R00355, EC 2.6.1.1). Catalysed by aspartate aminotransferase, cytoplasmic: SMAC4_01203, SMAC_01203; aspartate aminotransferase, mitochondrial: SMAC4_08142, SMAC_08142.
* Pyruvate <=> L-Alanine. L-Alanine + 2-Oxoglutarate <=> Pyruvate + L-Glutamate (R00258, EC 2.6.1.2). Catalysed by alanine transaminase: SMAC4_06144 (10802176), SMAC_06144.
* (6Z,9Z,12Z,15Z,18Z,21Z)-3-Oxotetracosahexaenoyl-CoA => (4Z,7Z,10Z,13Z,16Z,19Z)-Docosahexaenoyl-CoA. (4Z,7Z,10Z,13Z,16Z,19Z)-Docosahexaenoyl-CoA + Acetyl-CoA <=> CoA + (6Z,9Z,12Z,15Z,18Z,21Z)-3-Oxotetracosahexaenoyl-CoA (R07937, EC 2.3.1.16, 2.3.1.176). Catalysed by acetyl-CoA acyltransferase 1: SMAC4_07268, SMAC4_03278, SMAC4_03432, SMAC_03278, SMAC_03432, SMAC_07268; sterol carrier protein 2: SMAC4_08249, SMAC_08249.
* (6Z,9Z,12Z,15Z,18Z)-3-Oxotetracosapentaenoyl-CoA => (4Z,7Z,10Z,13Z,16Z)-Docosapentaenoyl-CoA. (4Z,7Z,10Z,13Z,16Z)-Docosapentaenoyl-CoA + Acetyl-CoA <=> CoA + (6Z,9Z,12Z,15Z,18Z)-3-Oxotetracosapentaenoyl-CoA (R07953, EC 2.3.1.16, 2.3.1.176). Catalysed by acetyl-CoA acyltransferase 1: SMAC4_07268, SMAC4_03278, SMAC4_03432, SMAC_03278, SMAC_03432, SMAC_07268; sterol carrier protein 2: SMAC4_08249, SMAC_08249.
* N-Acetyl-L-citrulline <=> L-Citrulline. N-Acetyl-L-citrulline + H2O <=> Acetate + L-Citrulline (R09107, EC 3.5.1.16). Catalysed by acetylornithine deacetylase: SMAC4_12985.
* Acetate <=> Acetyl phosphate. ATP + Acetate <=> ADP + Acetyl phosphate (R00315, EC 2.7.2.1). Catalysed by acetate kinase: SMAC4_04303 (10808634), SMAC_04303.
* Acetate <=> Acetyl-CoA. ATP + Acetate + CoA <=> AMP + Diphosphate + Acetyl-CoA (R00235, EC 6.2.1.1). Catalysed by acetyl-CoA synthetase: SMAC_04207.
* 2-Oxo-3-hydroxy-4-phosphobutanoate <=> O-Phospho-4-hydroxy-L-threonine. O-Phospho-4-hydroxy-L-threonine + 2-Oxoglutarate <=> 2-Oxo-3-hydroxy-4-phosphobutanoate + L-Glutamate (R05085, EC 2.6.1.52). Catalysed by phosphoserine aminotransferase: SMAC4_04494, SMAC_04494.
* Pyridoxine phosphate <=> Pyridoxal phosphate. Pyridoxine phosphate + Oxygen <=> Hydrogen peroxide + Pyridoxal phosphate (R00278, EC 1.4.3.5). Catalysed by pyridoxamine 5'-phosphate oxidase: SMAC4_00947 (10807567), SMAC_00947, SMAC_01683.
* L-Tryptophan <=> Tryptamine. L-Tryptophan <=> Tryptamine + CO2 (R00685, EC 4.1.1.105, 4.1.1.28). Catalysed by aromatic-L-amino-acid/L-tryptophan decarboxylase: SMAC4_00940, SMAC_00940.
* 17alpha-Hydroxyprogesterone <=> 5alpha-Pregnan-17alpha-ol-3,20-dione. 5alpha-Pregnan-17alpha-ol-3,20-dione + NADP+ <=> 17alpha-Hydroxyprogesterone + NADPH + H+ (R13215, EC 1.3.1.22). Catalysed by 3-oxo-5-alpha-steroid 4-dehydrogenase 1: SMAC4_12927 (10804056).
* 2-trans,6-trans-Farnesal <=> Farnesoic acid. 2-trans,6-trans-Farnesal + NAD+ + H2O <=> Farnesoic acid + NADH + H+ (R08146, EC 1.2.1.3). Catalysed by aldehyde dehydrogenase (NAD+): SMAC4_06449 (10801530), SMAC4_03900 (10805236), SMAC_03900, SMAC_06449, SMAC_08869.
* L-Threonine <=> 2-Oxobutanoate. L-Threonine <=> 2-Oxobutanoate + Ammonia (R00996, EC 4.3.1.19). Catalysed by threonine dehydratase: SMAC4_07383, SMAC4_03112, SMAC_03112, SMAC_07383; L-serine/L-threonine ammonia-lyase: SMAC4_02611, SMAC_02611.
* (Gal)1 (GlcNAc)2 (S)1 <=> (Gal)1 (GlcNAc)1 (S)1. G13074 + H2O <=> G01391 + N-Acetyl-D-glucosamine (R07809, EC 3.2.1.52). Catalysed by hexosaminidase: SMAC4_04610 (10802713), SMAC_04610.
* (Gal)1 (GlcNAc)2 (S)2 <=> (Gal)1 (GlcNAc)1 (S)1. G13073 + H2O <=> G01391 + N-Acetyl-D-glucosamine 6-sulfate (R07810, EC 3.2.1.52). Catalysed by hexosaminidase: SMAC4_04610, SMAC_04610.
* L-Cystathionine <=> L-Cysteine. L-Cystathionine + H2O <=> L-Cysteine + Ammonia + 2-Oxobutanoate (R01001, EC 4.4.1.1). Catalysed by cystathionine gamma-lyase: SMAC4_04891 (10805014), SMAC_04891.
* L-Tyrosine <=> Tyramine. L-Tyrosine <=> Tyramine + CO2 (R00736, EC 4.1.1.28). Catalysed by aromatic-L-amino-acid/L-tryptophan decarboxylase: SMAC4_00940, SMAC_00940.
* Ammonia <=> L-Glutamine. ATP + L-Glutamate + Ammonia <=> ADP + Orthophosphate + L-Glutamine (R00253, EC 6.3.1.2). Catalysed by glutamine synthetase: SMAC4_06609 (10803520), SMAC4_09041 (10806493), SMAC4_05987 (10808682), SMAC_05987, SMAC_06609, SMAC_09041.
* (2R)-3-Sulfolactate <=> 3-Sulfopyruvate. (2R)-3-Sulfolactate + NAD+ <=> 3-Sulfopyruvate + NADH + H+ (R07136, EC 1.1.1.37). Catalysed by malate dehydrogenase: SMAC4_07106, SMAC_07106, SMAC_08400.
* O-Phospho-L-homoserine <=> L-Threonine. O-Phospho-L-homoserine + H2O <=> L-Threonine + Orthophosphate (R01466, EC 4.2.3.1). Catalysed by threonine synthase: SMAC4_08873 (10801409), SMAC_08873.
* (GlcNAc)2 (Man)5 (Asn)1 => (GlcNAc)2 (Man)9 (Asn)1. GDP-D-mannose + G10694 <=> GDP + G01813 (R08599, EC 2.4.1.232). Catalysed by alpha 1,6-mannosyltransferase: SMAC4_01297 (10810094), SMAC_01297.
* 3-Aminopropanal <=> beta-Alanine. 3-Aminopropanal + NAD+ + H2O <=> beta-Alanine + NADH + H+ (R00904, EC 1.2.1.3). Catalysed by aldehyde dehydrogenase (NAD+): SMAC4_06449, SMAC4_03900, SMAC_03900, SMAC_06449, SMAC_08869.
* N-Acetyl-alpha-D-galactosamine 1-phosphate <=> UDP-N-acetyl-D-galactosamine. UTP + N-Acetyl-alpha-D-galactosamine 1-phosphate <=> Diphosphate + UDP-N-acetyl-D-galactosamine (R10183, EC 2.7.7.83). Catalysed by UDP-N-acetylglucosamine/UDP-N-acetylgalactosamine diphosphorylase: SMAC4_12608, SMAC_12608.
* Lycopene <=> gamma-Carotene (R05341, EC 5.5.1.19). Catalysed by 15-cis-phytoene synthase / lycopene beta-cyclase: SMAC4_01277, putative_al2.
* Testosterone <=> Dihydrotestosterone. Dihydrotestosterone + NADP+ <=> Testosterone + NADPH + H+ (R02497, EC 1.3.1.22). Catalysed by 3-oxo-5-alpha-steroid 4-dehydrogenase 1: SMAC4_12927.
* 1D-myo-Inositol 3-phosphate <=> myo-Inositol. 1D-myo-Inositol 3-phosphate + H2O <=> myo-Inositol + Orthophosphate (R01187, EC 3.1.3.25). Catalysed by myo-inositol-1(or 4)-monophosphatase: SMAC4_07400 (10802437), SMAC4_00999 (10807617), SMAC_00999, qaX (SMAC_07400).
* Glycerone <=> Glycerone phosphate. ATP + Glycerone <=> ADP + Glycerone phosphate (R01011, EC 2.7.1.29). Catalysed by triose/dihydroxyacetone kinase / FAD-AMP lyase (cyclizing): SMAC4_07350 (10805428), SMAC4_02626 (10809820), SMAC_02626, SMAC_07350.
* N4-Acetylaminobutanal <=> 4-Acetamidobutanoate. N4-Acetylaminobutanal + NAD+ + H2O <=> 4-Acetamidobutanoate + NADH + H+ (R05050, EC 1.2.1.3). Catalysed by aldehyde dehydrogenase (NAD+): SMAC4_06449, SMAC4_03900, SMAC_03900, SMAC_06449, SMAC_08869.
* 5-Hydroxy-L-tryptophan <=> Serotonin. 5-Hydroxy-L-tryptophan <=> Serotonin + CO2 (R02701, EC 4.1.1.28). Catalysed by aromatic-L-amino-acid/L-tryptophan decarboxylase: SMAC4_00940, SMAC_00940.
* L-Arginine <=> Guanidinoacetate. L-Arginine + Glycine <=> L-Ornithine + Guanidinoacetate (R00565, EC 2.1.4.1). Catalysed by glycine amidinotransferase: SMAC4_06919 (10801911), SMAC_06919.
* (S)-Malate <=> Pyruvate + CO2. (S)-Malate + NADP+ <=> Pyruvate + CO2 + NADPH + H+ (R00216, EC 1.1.1.40). Catalysed by malate dehydrogenase (oxaloacetate-decarboxylating)(NADP+): SMAC4_02528 (10809785), SMAC_02528.
* D-erythro-3-Methylmalate <=> 2-Oxobutanoate. 2-Oxobutanoate + CO2 + NADH + H+ <=> D-erythro-3-Methylmalate + NAD+ (R00994, EC 1.1.1.85). Catalysed by 3-isopropylmalate dehydrogenase: SMAC4_07082, SMAC_07082.
* Catechol <=> cis,cis-Muconate. Catechol + Oxygen <=> cis,cis-Muconate (R00817, EC 1.13.11.1). Catalysed by catechol 1,2-dioxygenase: SMAC4_00655 (10807285), SMAC4_00141 (10809193).
* [Lipoyl-carrier protein E2]-N6-octanoyl-L-lysine <=> Enzyme N6-(dihydrolipoyl)lysine. [Lipoyl-carrier protein E2]-N6-octanoyl-L-lysine + [Fe-S] cluster scaffold protein carrying a [4Fe-4S]2+ cluster + 2 S-Adenosyl-L-methionine + 2 Reduced [2Fe-2S] ferredoxin + 8 H+ <=> Enzyme N6-(dihydrolipoyl)lysine + [Fe-S] cluster scaffold protein + 2 Hydrogen sulfide + 4 Fe2+ + 2 L-Methionine + 2 5'-Deoxyadenosine + 2 Oxidized [2Fe-2S] ferredoxin (R12423, EC 2.8.1.8). Catalysed by lipoyl synthase: SMAC4_01256, SMAC_01256.
* 2,5-Dioxopentanoate <=> 2-Oxoglutarate. 2,5-Dioxopentanoate + NADP+ + H2O <=> 2-Oxoglutarate + NADPH + H+ (R00264, EC 1.2.1.3). Catalysed by aldehyde dehydrogenase (NAD+): SMAC4_06449, SMAC4_03900, SMAC_03900, SMAC_06449, SMAC_08869.
* Guanine <=> Xanthine. Guanine + H2O <=> Xanthine + Ammonia (R01676, EC 3.5.4.3). Catalysed by guanine deaminase: SMAC4_08917 (10801344), SMAC4_00842 (10807465), SMAC_00842, SMAC_08917.
* 5-(2-Hydroxyethyl)-4-methylthiazole <=> 4-Methyl-5-(2-phosphooxyethyl)thiazole. ATP + 5-(2-Hydroxyethyl)-4-methylthiazole <=> ADP + 4-Methyl-5-(2-phosphooxyethyl)thiazole (R04448, EC 2.7.1.50). Catalysed by thiamine-phosphate diphosphorylase / hydroxyethylthiazole kinase: SMAC4_02265, SMAC_02265.
* 4-Amino-5-hydroxymethyl-2-methylpyrimidine <=> 4-Amino-2-methyl-5-(phosphooxymethyl)pyrimidine. ATP + 4-Amino-5-hydroxymethyl-2-methylpyrimidine <=> ADP + 4-Amino-2-methyl-5-(phosphooxymethyl)pyrimidine (R03471, EC 2.7.1.49). Catalysed by hydroxymethylpyrimidine/phosphomethylpyrimidine kinase / thiaminase: SMAC4_02123, SMAC_02123.
* 4-Amino-5-hydroxymethyl-2-methylpyrimidine diphosphate + 4-Methyl-5-(2-phosphooxyethyl)thiazole <=> Thiamin monophosphate. 4-Amino-5-hydroxymethyl-2-methylpyrimidine diphosphate + 4-Methyl-5-(2-phosphooxyethyl)thiazole <=> Diphosphate + Thiamin monophosphate (R03223, EC 2.5.1.3). Catalysed by thiamine-phosphate diphosphorylase / hydroxyethylthiazole kinase: SMAC4_02265, SMAC_02265.
* gamma-Carotene <=> beta-Carotene (R03824, EC 5.5.1.19). Catalysed by 15-cis-phytoene synthase / lycopene beta-cyclase: SMAC4_01277, putative_al2.
* 1D-myo-Inositol 1,3,4,6-tetrakisphosphate <=> 1D-myo-Inositol 1,3,4,5,6-pentakisphosphate. ATP + 1D-myo-Inositol 1,3,4,6-tetrakisphosphate <=> ADP + 1D-myo-Inositol 1,3,4,5,6-pentakisphosphate (R03478, EC 2.7.1.140). Catalysed by inositol-polyphosphate multikinase: SMAC4_01035 (10807651), SMAC_01035.
* 1D-myo-Inositol 1,3,4,5,6-pentakisphosphate <=> Phytic acid. Phytic acid + ADP <=> 1D-myo-Inositol 1,3,4,5,6-pentakisphosphate + ATP (R05202, EC 2.7.1.158). Catalysed by inositol-pentakisphosphate 2-kinase: SMAC4_06466 (10801547), SMAC_06466.
* L-Arogenate <=> L-Phenylalanine. L-Arogenate <=> L-Phenylalanine + H2O + CO2 (R00691, EC 4.2.1.51). Catalysed by prephenate dehydratase: SMAC4_12089, SMAC_12089.
* L-Glutamate 5-semialdehyde <=> L-Glutamate. L-Glutamate 5-semialdehyde + NADP+ + H2O <=> L-Glutamate + NADPH + H+ (R13148, EC 1.2.1.88). Catalysed by 1-pyrroline-5-carboxylate dehydrogenase: SMAC4_02805 (10805767), SMAC_02805.
* myo-Inositol <=> D-Glucuronate. myo-Inositol + Oxygen <=> D-Glucuronate + H2O (R01184, EC 1.13.99.1). Catalysed by inositol oxygenase: SMAC4_07955 (10803691), SMAC_07955.
* O-Acetyl-L-serine + Hydrogen sulfide <=> L-Cysteine. O-Acetyl-L-serine + Hydrogen sulfide <=> L-Cysteine + Acetate (R00897, EC 2.5.1.47). Catalysed by cysteine synthase: SMAC4_05796 (10803638), SMAC4_02214 (10808051), SMAC_02214, SMAC_05796; O-acetylhomoserine/O-acetylserine sulfhydrylase: SMAC4_02379 (10808270), SMAC_02379.
* N-Acylsphingosine <=> Glucosylceramide. UDP-glucose + N-Acylsphingosine <=> UDP + Glucosylceramide (R01497, EC 2.4.1.80). Catalysed by ceramide glucosyltransferase: SMAC4_03191 (10807098), SMAC_03191.
